De Novo Triacylglycerol Biosynthesis TG(20:3(8Z,11Z,14Z)/16:1(9Z)/22:4(7Z,10Z,13Z,16Z)) (PW162228)

Organism: Bos taurus
Category: Metabolic
Propagated by homology from PW035897

Description:
A triglyceride (TG, triacylglycerol, TAG, or triacylglyceride) is an ester derived from glycerol and three fatty acids. Triglycerides are the main constituents of body fat in humans and other animals, as well as vegetable fat. They are also present in the blood to enable the bidirectional transference of adipose fat and blood glucose from the liver, and are a major component of human skin oils. (Wikipedia) De novo biosynthesis of triglycerides is also known as the phosphatidic acid pathway, and it is mainly associated with the liver and adipose tissue. All membrane-localized enzymes are coloured dark green in the image. First, dihydroxyacetone phosphate (or glycerone phosphate) from glycolysis is used by the cytosolic enzyme glycerol-3-phosphate dehydrogenase [NAD(+)] to synthesize sn-glycerol 3-phosphate. Second, the mitochondrial outer membrane enzyme glycerol-3-phosphate acyltransferase esterifies an acyl-group to the sn-1 position of sn-glycerol 3-phosphate to form 1-acyl-sn-glycerol 3-phosphate (lysophosphatidic acid or LPA). The next three steps are localized to the endoplasmic reticulum membrane. The enzyme 1-acyl-sn-glycerol-3-phosphate acyltransferase converts LPA into phosphatidic acid (1,2-diacyl-sn-glycerol 3-phosphate) by esterifying an acyl-group to the sn-2 position of the glycerol backbone. Next, magnesium-dependent phosphatidate phosphatase catalyzes the conversion of phosphatidic acid into diacylglycerol. Last, the enzyme diacylglycerol O-acyltransferase synthesizes triacylglycerol from diacylglycerol and a fatty acyl-CoA.

Reactions among these elements:
1. Dihydroxyacetone phosphate + NADH => Glycerol 3-phosphate + NAD; enzyme: Glycerol-3-phosphate dehydrogenase [NAD(+)], cytoplasmic (GPD1)
2. Dihomo-γ-Linolenoyl-CoA + Glycerol 3-phosphate => Coenzyme A + LysoPA(20:3(8Z,11Z,14Z)/0:0); enzyme: Glycerol-3-phosphate acyltransferase (GNPAT)
3. LysoPA(20:3(8Z,11Z,14Z)/0:0) + Palmitoleyl-CoA => Coenzyme A + PA(20:3(8Z,11Z,14Z)/16:1(9Z)); enzyme: 1-Acyl-sn-glycerol-3-phosphate acyltransferase
4. PA(20:3(8Z,11Z,14Z)/16:1(9Z)) + Water => DG(20:3(8Z,11Z,14Z)/16:1(9Z)/0:0) + Phosphate; enzyme: Phosphatidate phosphatase
5. DG(20:3(8Z,11Z,14Z)/16:1(9Z)/0:0) + Adrenoyl-CoA => TG(20:3(8Z,11Z,14Z)/16:1(9Z)/22:4(7Z,10Z,13Z,16Z)) + Coenzyme A; enzyme: Diacylglycerol O-acyltransferase

Proteins:
Glycerol-3-phosphate dehydrogenase [NAD(+)], cytoplasmic (GPD1, Q5EA88)

Metabolites:
Adrenoyl-CoA; Coenzyme A; DG(20:3(8Z,11Z,14Z)/16:1(9Z)/0:0); Dihomo-γ-Linolenoyl-CoA; Dihydroxyacetone phosphate; Glycerol 3-phosphate; Hydrogen Ion; LysoPA(20:3(8Z,11Z,14Z)/0:0); NAD; NADH; PA(20:3(8Z,11Z,14Z)/16:1(9Z)); Palmitoleyl-CoA; Phosphate; TG(20:3(8Z,11Z,14Z)/16:1(9Z)/22:4(7Z,10Z,13Z,16Z)); Water